Organism: Homo sapiens
Category: Metabolic

## Summary
A triglyceride (TG, triacylglycerol, TAG, or triacylglyceride) is an ester derived from glycerol and three fatty acids. Triglycerides are the main constituents of body fat in humans and other animals, as well as vegetable fat. They are also present in the blood to enable the bidirectional transference of adipose fat and blood glucose from the liver, and are a major component of human skin oils. (Wikipedia) De novo biosynthesis of triglycerides is also known as the phosphatidic acid pathway, and it is mainly associated with the liver and adipose tissue. All membrane-localized enzymes are coloured dark green in the image. First, dihydroxyacetone phosphate (or glycerone phosphate) from glycolysis is used by the cytosolic enzyme glycerol-3-phosphate dehydrogenase [NAD(+)] to synthesize sn-glycerol 3-phosphate. Second, the mitochondrial outer membrane enzyme glycerol-3-phosphate acyltransferase esterifies an acyl-group to the sn-1 position of sn-glycerol 3-phosphate to form 1-acyl-sn-glycerol 3-phosphate (lysophosphatidic acid or LPA). The next three steps are localized to the endoplasmic reticulum membrane. The enzyme 1-acyl-sn-glycerol-3-phosphate acyltransferase converts LPA into phosphatidic acid (1,2-diacyl-sn-glycerol 3-phosphate) by esterifying an acyl-group to the sn-2 position of the glycerol backbone. Next, magnesium-dependent phosphatidate phosphatase catalyzes the conversion of phosphatidic acid into diacylglycerol. Last, the enzyme diacylglycerol O-acyltransferase synthesizes triacylglycerol from diacylglycerol and a fatty acyl-CoA.

## Reactions
1. NADH + Dihydroxyacetone phosphate + Hydrogen Ion => NAD + Glycerol 3-phosphate; catalysed by Glycerol-3-phosphate dehydrogenase [NAD(+)], cytoplasmic (GPD1)
2. Anteisopentacosanoyl-CoA + Glycerol 3-phosphate => Coenzyme A + LPA(a-25:0/0:0); catalysed by Glycerol-3-phosphate acyltransferase 1, mitochondrial (GPAM)
3. LPA(a-25:0/0:0) + Anteisoheptadecanoyl-CoA => Coenzyme A + PA(a-25:0/a-17:0); catalysed by 1-acyl-sn-glycerol-3-phosphate acyltransferase alpha (AGPAT1)
4. PA(a-25:0/a-17:0) + Water => DG(a-25:0/a-17:0/0:0) + Phosphate; catalysed by Phosphatidate phosphatase LPIN1 (LPIN1)
5. Isotetracosanoyl-CoA + DG(a-25:0/a-17:0/0:0) => Coenzyme A + TG(a-25:0/a-17:0/i-24:0); catalysed by Diacylglycerol O-acyltransferase 1 (DGAT1)

## Linked pathways
Glycolysis via Dihydroxyacetone phosphate

## Proteins
Glycerol-3-phosphate acyltransferase 1, mitochondrial (GPAM, Q9HCL2); Glycerol-3-phosphate dehydrogenase [NAD(+)], cytoplasmic (GPD1, P21695); 1-acyl-sn-glycerol-3-phosphate acyltransferase alpha (AGPAT1, Q99943); Diacylglycerol O-acyltransferase 1 (DGAT1, O75907); Phosphatidate phosphatase LPIN1 (LPIN1, Q14693)

## Metabolites
Anteisoheptadecanoyl-CoA; Anteisopentacosanoyl-CoA; Coenzyme A; DG(a-25:0/a-17:0/0:0); Dihydroxyacetone phosphate; Glycerol 3-phosphate; Hydrogen Ion; Isotetracosanoyl-CoA; LPA(a-25:0/0:0); NAD; NADH; PA(a-25:0/a-17:0); Phosphate; TG(a-25:0/a-17:0/i-24:0); Water

## References
PMID 18238778, PMID 21873652, PMID 16214399, PMID 8944226, PMID 24549054, PMID 7772607, PMID 14702039, PMID 17974005

Pathway: De Novo Triacylglycerol Biosynthesis TG(a-25:0/a-17:0/i-24:0) (SMP0039198, PW040102)